One subsystem of 262209.27 (emmamglass/ProbioticsAndWomensHealth), a genome-scale metabolic model of Janibacter melonis: 16 reactions and 28 genes.
The model file names no subsystems; reactions are grouped by the subsystem or pathway that their identifiers have in BiGG, VMH, KEGG or MetaCyc, so a group may be only a fragment of its pathway.
The model names genes by KEGG entries, such as mnv:MNVI_23850. These are probably homologs, not this organism's own genes.

- 2-acetamido-3-O-[(1R)-1-carboxylatoethyl]-2-deoxy-6-O-phosphonato-beta-D-glucopyranose + H2O <-> N-Acetyl-D-glucosamine 6-phosphate + D-Lactate in the cytosol. N-Acetylmuramate 6-Phosphate Hydro-Lyase (N-Acetyl-D-Glucosamine 6-Phosphate Forming) (EC 4.2.1.126), encoded by mnv:MNVI_23850 or jme:EEW87_002085.
- H2O + N-Acetyl-D-glucosamine 6-phosphate <-> Acetate + D-Glucosamine phosphate in the cytosol. N-Acetyl-D-glucosamine-6-phosphate amidohydrolase (EC 3.5.1.25), encoded by jme:EEW87_000445 or acta:C1701_11900.
- D-Glucosamine phosphate <-> D-Glucosamine1-phosphate in the cytosol. Phosphoglucosamine Mutase (EC 5.4.2.10), encoded by jme:EEW87_011660.
- D-Glucosamine1-phosphate + Acetyl-CoA -> CoA + H+ + N-Acetyl-D-glucosamine1-phosphate in the cytosol. Glucosamine-1-Phosphate N-Acetyltransferase (EC 2.3.1.157), encoded by jme:EEW87_003020.
- UTP + N-Acetyl-D-glucosamine1-phosphate <-> PPi + UDP-N-acetylglucosamine in the cytosol. Udp-N-Acetylglucosamine Diphosphorylase (EC 2.7.7.23), encoded by jme:EEW87_003020.
- UDP-N-acetylglucosamine + Phosphoenolpyruvate -> UDP-N-acetylglucosamine enolpyruvate + Phosphate in the cytosol. Phosphoenolpyruvate:Udp-N-Acetyl-D-Glucosamine 1-Carboxyvinyl-Transferase (EC 2.5.1.7), encoded by jme:EEW87_008275 or salb:XNR_0786.
- NADP + UDP-MurNAc <-> NADPH + H+ + UDP-N-acetylglucosamine enolpyruvate in the cytosol. UDP-N-acetylmuramate:NADP+ oxidoreductase (EC 1.1.1.158, 1.3.1.98), encoded by jme:EEW87_012010.
- UDP-MurNAc + NAD <-> NADH + H+ + UDP-N-acetylglucosamine enolpyruvate in the cytosol. UDP-N-acetylmuramate:NADP+ oxidoreductase (EC 1.1.1.158, 1.3.1.98), encoded by jme:EEW87_012010.
- UDP-N-acetylglucosamine -> UDP-2-acetamido-2,6-dideoxy-beta-L-arabino-4-hexulose + H2O in the cytosol. Udp-N-Acetylglucosamine Hydro-Lyase (Inverting; Udp-2-Acetamido-2,6-Dideoxy-Beta-L-Arabino-Hexos-4-Ulose-Forming) (EC 4.2.1.115), encoded by jme:EEW87_010810 or mib:UY43_C0001G0711.
- H2O + 2 NAD + UDP-N-acetylglucosamine <-> UDP-N-acetyl-D-glucosaminouronate + 2 NADH + 3 H+ in the cytosol. UDP-N-acetyl-D-glucosamine:NAD+ 6-oxidoreductase (EC 1.1.1.136), encoded by jme:EEW87_013815 or pra:PALO_09905.
- UDP-N-acetylglucosamine <-> UDP-N-acetyl-D-mannosamine in the cytosol. UDP-N-acetyl-D-glucosamine 2-epimerase (EC 5.1.3.14), encoded by geo:Geob_2136 or jme:EEW87_013790.
- Acetyl-CoA + D-Glucosamine phosphate -> CoA + H+ + N-Acetyl-D-glucosamine 6-phosphate in the cytosol. Glucosamine-Phosphate N-Acetyltransferase (EC 2.3.1.4), encoded by csy:CENSYa_0434.
- UDP-L-Ara4O + L-Glutamate <-> UDP-L-Ara4N + 2-Oxoglutarate in the cytosol. rxn07474 (EC 2.6.1.87, 2.6.1.92), encoded by cak:Caul_4633 or arz:AUT26_10635.
- Chitobiose + H2O <-> 2 N-Acetyl-beta-D-glucosamine in the cytosol. chitobiose N-acetylglucosaminohydrolase (EC 3.2.1.52), encoded by jme:EEW87_008940 or kfl:Kfla_4499 or jme:EEW87_008935 or hhd:HBHAL_2473 or rbar:AWN76_000305 or srm:SRM_00449 or jme:EEW87_002065 or jme:EEW87_003265 or rmr:Rmar_0925.
- CDP-4-dehydro-3,6-dideoxy-D-glucose + H2O + NAD <-> CDP-4-dehydro-6-deoxy-D-glucose + NADH + H+ in the cytosol. CDP-4-dehydro-3,6-dideoxy-D-glucose:NAD+ 3-oxydoreductase (EC 1.17.1.1), encoded by lch:Lcho_4353.
- H2O + NADP + CDP-4-dehydro-3,6-dideoxy-D-glucose <-> NADPH + H+ + CDP-4-dehydro-6-deoxy-D-glucose in the cytosol. CDP-4-dehydro-3,6-dideoxy-D-glucose:NADP+ 3-oxydoreductase (EC 1.17.1.1), encoded by lch:Lcho_4353.

Genes: jme:EEW87_003020, mnv:MNVI_23850, jme:EEW87_002085, jme:EEW87_011660, cak:Caul_4633, arz:AUT26_10635, jme:EEW87_008275, salb:XNR_0786, jme:EEW87_010810, mib:UY43_C0001G0711, jme:EEW87_008940, kfl:Kfla_4499, jme:EEW87_008935, hhd:HBHAL_2473, rbar:AWN76_000305, srm:SRM_00449, jme:EEW87_002065, jme:EEW87_003265, rmr:Rmar_0925, jme:EEW87_013815, pra:PALO_09905, geo:Geob_2136, jme:EEW87_013790, jme:EEW87_012010, jme:EEW87_000445, acta:C1701_11900, csy:CENSYa_0434, lch:Lcho_4353

Subsystem: Amino sugar and nucleotide sugar metabolism